AGORA2 Staphylococcus aureus subsp aureus 21340: Nucleotide salvage pathway
Organism: Staphylococcus aureus subsp aureus 21340
4 reactions and 4 genes.

1. Adenine Phosphoribosyltransferase (ADPT), EC 2.4.2.7, 2.4.2.8
   Adenine + 5-Phospho-alpha-D-ribose 1-diphosphate => AMP + Diphosphate  (cytosol)
   Genes: SA21340_RS14605

2. Guanine Phosphoribosyltransferase (GUAPRT), EC 2.4.2.22, 2.4.2.7, 2.4.2.8
   Guanine + 5-Phospho-alpha-D-ribose 1-diphosphate => GMP + Diphosphate  (cytosol)
   Genes: SA21340_RS11435

3. Hypoxanthine Phosphoribosyltransferase (Hypoxanthine) (HXPRT), EC 2.4.2.8
   Hypoxanthine + 5-Phospho-alpha-D-ribose 1-diphosphate => IMP + Diphosphate  (cytosol)
   Genes: SA21340_RS11435

4. uracil phosphoribosyltransferase (UPPRT), EC 2.4.2.9
   5-Phospho-alpha-D-ribose 1-diphosphate + uracil => Diphosphate + UMP  (cytosol)
   Genes: SA21340_RS11820 and (SA21340_RS11820 or SA21340_RS10455)